blankName (saracardoso/Metabolic_Models): Pantothenate and CoA biosynthesis
Organism: Homo sapiens
19 reactions and 15 genes.

reaction | equation | compartment | EC | gene rule | PMID
MAR04715 | ATP + pantetheine => ADP + H+ + phosphopantetheine | mitochondria | 2.7.1.33, 2.7.1.34 | PANK3 or PANK2 or PANK1 or PANK4 | 13163064, 15105273, 15659606
MAR04734 | ATP + H+ + phosphopantetheine => dephospho-CoA + PPi | mitochondria | 2.7.7.3 | COASY | 11923312, 11994049, 13163064, 15893380
MAR04058 | ATP + dephospho-CoA => ADP + CoA + H+ | mitochondria | 2.7.1.24 | COASY | 11923312, 11994049, 13163064, 15893380
MAR04731 | (R)-4-phosphopantothenoyl-cysteine + ADP + H+ => ATP + N-pantothenoylcysteine | mitochondria | 2.7.1.33 | PANK3 or PANK2 or PANK1 or PANK4 | 10625688, 13630913, 15105273, 15659606, 16040613 Closed in the default model.
MAR04733 | (R)-4-phosphopantothenoyl-cysteine + H+ => CO2 + phosphopantetheine | mitochondria | 4.1.1.36 | PPCDC | 11923312, 13630913, 15893380, 4459135, 6061681 Closed in the default model.
MAR07731 | CoA + H2O => dephospho-CoA + Pi | lysosome | 3.1.3.2 | ACP2 | -
MAR03871 | ATP + dephospho-CoA => ADP + CoA + H+ | cytosol | 2.7.1.24 | COASY | 11923312, 11994049, 13163064, 15893380
MAR04498 | [ACP] + H2O => apo-[ACP] + H+ + phosphopantetheine | cytosol | 3.1.4.14 | - | 220505, 5671058
MAR04500 | apo-[ACP] + CoA => [ACP] + H+ + PAP | cytosol | 2.7.8.- | AASDHPPT | 12815048, 4561013
MAR04727 | ATP + H+ + phosphopantetheine <=> dephospho-CoA + PPi | cytosol | 2.7.7.3 | COASY | 11923312, 11994049, 13163064, 15893380
MAR04732 | dephospho-CoA + H2O => AMP + 2 H+ + phosphopantetheine | cytosol | 3.6.1.9 | ENPP3 or ENPP1 | 11579996, 11946484 Closed in the default model.
MAR08792 | H2O + phosphopantetheine => pantetheine + Pi | cytosol | - | - | - Closed in the default model.
MAR04714 | ATP + pantetheine => ADP + H+ + phosphopantetheine | cytosol | 2.7.1.33, 2.7.1.34 | PANK3 or PANK2 or PANK1 or PANK4 | 13163064, 15105273, 15659606 Closed in the default model.
MAR04717 | H2O + pantetheine <=> cysteamine + pantothenate | cytosol | 3.5.1.92 | VNN1 or VNN2 | 13163064
MAR04718 | ATP + pantothenate => ADP + D-4-phosphopantothenate + H+ | cytosol | 2.7.1.33 | PANK3 or PANK2 or PANK1 or PANK4 | 10625688, 11923312, 13630913, 15105273, 15659606, 15893380, 16040613, 17242360, 2995137, 2999132, 4337331, 7084227
MAR04723 | CTP + cysteine + D-4-phosphopantothenate => (R)-4-phosphopantothenoyl-cysteine + CMP + H+ + PPi | cytosol | 6.3.2.5 | PPCS | 11923312, 12906824, 15893380
MAR04725 | (R)-4-phosphopantothenoyl-cysteine + H+ => CO2 + phosphopantetheine | cytosol | 4.1.1.36 | PPCDC | 11923312, 13630913, 15893380, 4459135, 6061681 Closed in the default model.
MAR04730 | (R)-4-phosphopantothenoyl-cysteine + ADP + H+ <=> ATP + N-pantothenoylcysteine | cytosol | 2.7.1.33 | PANK3 or PANK2 or PANK1 or PANK4 | 10625688, 13630913, 15105273, 15659606, 16040613
MAR04716 | H+ + N-pantothenoylcysteine => CO2 + pantetheine | cytosol | 4.1.1.30 | GCDH or SYCE2 | 13163064